syneco_acetate_bofdat (SBGlab/GEM-Synechococcus-elongatus-PCC-7942-iMS837): Plastoquinol biosynthesis
Organism: Synechococcus elongatus PCC 7942 = FACHB-805
3 reactions and 6 genes.
The model file names no subsystems; reactions are grouped by the subsystem or pathway that their identifiers have in BiGG, VMH, KEGG or MetaCyc, so a group may be only a fragment of its pathway.

- 4-Hydroxybenzoate + all-trans-Nonaprenyl diphosphate => 3-Nonaprenyl-4-hydroxybenzoate + Diphosphate in the cytosol. Hydroxybenzoate nonaprenyltransferase, encoded by Synpcc7942_1964.
- 3-Nonaprenyl-4-hydroxybenzoate + S-Adenosyl-L-methionine + H2O + NAD+ => 2-Methyl-6-solanyl-1,4-benzoquinol + S-Adenosyl-L-homocysteine + CO2 + H+ + NADH in the cytosol. Nonaprenyl-hydroxybenzoate decarboxylase, encoded by Synpcc7942_2588 and Synpcc7942_2055 and Synpcc7942_1910 and Synpcc7942_0135.
- 2-Methyl-6-solanyl-1,4-benzoquinol + S-Adenosyl-L-methionine => S-Adenosyl-L-homocysteine + H+ + Plastoquinol-9 in the cytosol. S-adenosyl-L-methionine:2-methyl-6-solanyl-1,4-benzoquinol C3  methyltransferase, encoded by Synpcc7942_0596.